One subsystem of AGORA2 Acinetobacter baumannii OIFC137, a genome-scale metabolic model of Acinetobacter baumannii OIFC137, version 2.01: 5 reactions and 4 genes.

1. L-Arabinonate hydro-lyase, EC 4.2.1.25
   L-Arabinonate <-> 2-Dehydro-3-deoxy-L-pentonate + H2O  (cytosol)
   Genes: ACIN3137_RS09315

2. galactarate dehydratase, EC 4.2.1.42
   D-Galactarate -> 5-Dehydro-4-deoxy-D-glucarate + H2O  (cytosol)
   Genes: ACIN3137_RS05140

3. 5-Dehydro-4-deoxy-D-glucarate hydro-lyase (decarboxylating), irreversible
   5-Dehydro-4-deoxy-D-glucarate + H+ -> 2,5-Dioxopentanoate + CO2 + H2O  (cytosol)
   Genes: ACIN3137_RS05155

4. glucarate dehydratase, EC 4.2.1.40
   D-glucarate(2-) -> 5-Dehydro-4-deoxy-D-glucarate + H2O  (cytosol)
   Genes: ACIN3137_RS05150

5. D-glucarate hydro-lyase, EC 4.2.1.40
   D-glucarate(2-) -> 2-Dehydro-3-deoxy-D-glucarate + H2O  (cytosol)
   Genes: ACIN3137_RS05150

Genes: ACIN3137_RS09315, ACIN3137_RS05155, ACIN3137_RS05140, ACIN3137_RS05150

Subsystem: Ascorbate and aldarate metabolism